Cyanoamino acid metabolism - Corynebacterium diphtheriae HC04
KEGG pathway cda00460
Organism: Corynebacterium diphtheriae HC04 (Prokaryotes > Bacteria > Actinomycetota > Corynebacterium)
Genes are placed on KEGG's reference pathway by orthology. The organism may not use every step.
Class: Metabolism > Metabolism of other amino acids

## Reactions
  L-Asparagine => L-Aspartate. L-Asparagine + H2O <=> L-Aspartate + Ammonia (R00485, EC 3.5.1.1). Catalysed by L-asparaginase: CDHC04_0397, ansA (CDHC04_1500).
  Glycine <=> L-Serine. 5,10-Methylenetetrahydrofolate + Glycine + H2O <=> Tetrahydrofolate + L-Serine (R00945, EC 2.1.2.1). Catalysed by glycine hydroxymethyltransferase: glyA (CDHC04_0847).

## Compounds on the reference map, across all species
Ammonia; Glycine; L-Aspartate; L-Serine; L-Phenylalanine; L-Tyrosine; L-Cysteine; L-Asparagine; L-Valine; Glutamate; L-Isoleucine; Formamide; Mandelonitrile; Prunasin; Hydrogen cyanide; Alanine; Linamarin; 3-Cyano-L-alanine; Acetone cyanohydrin; N-Hydroxy-L-tyrosine; (E)-2-Methylpropanal oxime; (S)-4-Hydroxymandelonitrile; (E)-4-Hydroxyphenylacetaldoxime; Dhurrin; 3-Aminopropiononitrile; gamma-Glutamyl-beta-cyanoalanine; alpha-Aminopropiononitrile; gamma-Amino-gamma-cyanobutanoate; gamma-Glutamyl-beta-aminopropiononitrile; Amygdalin; Lotaustralin; N,N-Dihydroxy-L-tyrosine; Phenylacetonitrile; (Z)-Phenylacetaldehyde oxime; (2R)-2-Hydroxy-2-methylbutanenitrile; (E)-2-Methylbutanal oxime; N-Hydroxy-L-phenylalanine; (E)-Phenylacetaldoxime; N,N-Dihydroxy-L-phenylalanine; N-Hydroxy-L-isoleucine; N,N-Dihydroxy-L-isoleucine; (Z)-2-Methylbutanal oxime; N-Hydroxy-L-valine; N,N-Dihydroxy-L-valine; (Z)-2-Methylpropanal oxime

## Related pathways
  Alanine, aspartate and glutamate metabolism; Glycine, serine and threonine metabolism; Cysteine and methionine metabolism; Valine, leucine and isoleucine biosynthesis; Tyrosine metabolism; Phenylalanine metabolism; Selenocompound metabolism; D-Amino acid metabolism; Glutathione metabolism; Nitrogen metabolism
